A KEGG organism pathway
Organism: Staphylococcus devriesei (Prokaryotes > Bacteria > Bacilli > Staphylococcus)
The steps and any description are KEGG's general ones. This genome's genes are matched to them by orthology.

[Reaction sequence 1]
Step 1: Pyruvate => (S)-2-Acetolactate. (S)-2-Acetolactate + CO2 <=> 2 Pyruvate (R00226, EC 2.2.1.6). Catalysed by acetolactate synthase I/II/III large subunit: ilvB (Q2T90_03005), alsS (Q2T90_05325); acetolactate synthase I/III small subunit: Q2T90_03010.
Step 2: (S)-2-Acetolactate <=> 3-Hydroxy-3-methyl-2-oxobutanoic acid (R05071, EC 1.1.1.86). Catalysed by ketol-acid reductoisomerase: ilvC (Q2T90_03015).
Step 3: 3-Hydroxy-3-methyl-2-oxobutanoic acid => (R)-2,3-Dihydroxy-3-methylbutanoate. (R)-2,3-Dihydroxy-3-methylbutanoate + NADP+ <=> 3-Hydroxy-3-methyl-2-oxobutanoic acid + NADPH + H+ (R04440, EC 1.1.1.86). Catalysed by ketol-acid reductoisomerase: ilvC.
- Alternative to steps 2-3: (S)-2-Acetolactate => (R)-2,3-Dihydroxy-3-methylbutanoate. (R)-2,3-Dihydroxy-3-methylbutanoate + NADP+ <=> (S)-2-Acetolactate + NADPH + H+ (R04439, EC 1.1.1.86). Catalysed by ketol-acid reductoisomerase: ilvC.
Step 4: (R)-2,3-Dihydroxy-3-methylbutanoate => 3-Methyl-2-oxobutanoic acid. (R)-2,3-Dihydroxy-3-methylbutanoate <=> 3-Methyl-2-oxobutanoic acid + H2O (R04441, EC 4.2.1.9). Catalysed by dihydroxy-acid dehydratase: ilvD (Q2T90_03000).
Step 5: 3-Methyl-2-oxobutanoic acid <=> L-Valine. L-Valine + 2-Oxoglutarate <=> 3-Methyl-2-oxobutanoic acid + L-Glutamate (R01214, EC 2.6.1.42). Catalysed by branched-chain amino acid aminotransferase: Q2T90_08030.
Step 6: New starting compound: 2-Oxobutanoate => (S)-2-Aceto-2-hydroxybutanoate. Pyruvate + 2-Oxobutanoate <=> (S)-2-Aceto-2-hydroxybutanoate + CO2 (R08648, EC 2.2.1.6). Catalysed by acetolactate synthase I/II/III large subunit: ilvB, alsS; acetolactate synthase I/III small subunit: Q2T90_03010.
Step 7: (S)-2-Aceto-2-hydroxybutanoate <=> (R)-3-Hydroxy-3-methyl-2-oxopentanoate (R05069, EC 1.1.1.86). Catalysed by ketol-acid reductoisomerase: ilvC.
Step 8: (R)-3-Hydroxy-3-methyl-2-oxopentanoate => (R)-2,3-Dihydroxy-3-methylpentanoate. (R)-2,3-Dihydroxy-3-methylpentanoate + NADP+ <=> (R)-3-Hydroxy-3-methyl-2-oxopentanoate + NADPH + H+ (R05068, EC 1.1.1.86). Catalysed by ketol-acid reductoisomerase: ilvC.
Step 9: (R)-2,3-Dihydroxy-3-methylpentanoate => (S)-3-Methyl-2-oxopentanoic acid. (R)-2,3-Dihydroxy-3-methylpentanoate <=> (S)-3-Methyl-2-oxopentanoic acid + H2O (R05070, EC 4.2.1.9). Catalysed by dihydroxy-acid dehydratase: ilvD.
Step 10: (S)-3-Methyl-2-oxopentanoic acid <=> L-Isoleucine. L-Isoleucine + 2-Oxoglutarate <=> (S)-3-Methyl-2-oxopentanoic acid + L-Glutamate (R02199, EC 2.6.1.42). Catalysed by branched-chain amino acid aminotransferase: Q2T90_08030.

[Reaction sequence 2]
Step 1: Oxaloacetate + Acetyl-CoA => Citrate. Citrate + CoA <=> Acetyl-CoA + H2O + Oxaloacetate (R00351, EC 2.3.3.1). Catalysed by citrate synthase: Q2T90_01630.
Step 2: Citrate => Isocitrate. Citrate <=> cis-Aconitate + H2O (R01325, EC 4.2.1.3). Catalysed by aconitate hydratase: acnA (Q2T90_00120). Then: Isocitrate <=> cis-Aconitate + H2O (R01900, EC 4.2.1.3). Catalysed by aconitate hydratase: acnA. Alternatively: Citrate <=> Isocitrate (R01324, EC 4.2.1.3). Catalysed by aconitate hydratase: acnA.
Step 3: Isocitrate => 2-Oxoglutarate. Isocitrate + NADP+ <=> Oxalosuccinate + NADPH + H+ (R01899, EC 1.1.1.42). Catalysed by isocitrate dehydrogenase: icd (Q2T90_01625). Then: Oxalosuccinate <=> 2-Oxoglutarate + CO2 (R00268, EC 1.1.1.42). Catalysed by isocitrate dehydrogenase: icd. Alternatively: Isocitrate + NADP+ <=> 2-Oxoglutarate + CO2 + NADPH + H+ (R00267, EC 1.1.1.42). Catalysed by isocitrate dehydrogenase: icd.

[Reaction sequence 3]
Step 1: 3-Methyl-2-oxobutanoic acid + Acetyl-CoA => alpha-Isopropylmalate. alpha-Isopropylmalate + CoA <=> Acetyl-CoA + 3-Methyl-2-oxobutanoic acid + H2O (R01213, EC 2.3.3.13). Catalysed by 2-isopropylmalate synthase: Q2T90_03020.
Step 2: alpha-Isopropylmalate => (2R,3S)-3-Isopropylmalate. alpha-Isopropylmalate <=> 2-Isopropylmaleate + H2O (R03968, EC 4.2.1.33). Catalysed by 3-isopropylmalate/(R)-2-methylmalate dehydratase large subunit: leuC (Q2T90_03030); 3-isopropylmalate/(R)-2-methylmalate dehydratase small subunit: leuD (Q2T90_03035). Then: (2R,3S)-3-Isopropylmalate <=> 2-Isopropylmaleate + H2O (R04001, EC 4.2.1.33). Catalysed by 3-isopropylmalate/(R)-2-methylmalate dehydratase large subunit: leuC; 3-isopropylmalate/(R)-2-methylmalate dehydratase small subunit: leuD.
Step 3: (2R,3S)-3-Isopropylmalate => 4-Methyl-2-oxopentanoate. (2R,3S)-3-Isopropylmalate + NAD+ <=> (2S)-2-Isopropyl-3-oxosuccinate + NADH + H+ (R04426, EC 1.1.1.85). Catalysed by 3-isopropylmalate dehydrogenase: leuB (Q2T90_03025). Then: 4-Methyl-2-oxopentanoate + CO2 <=> (2S)-2-Isopropyl-3-oxosuccinate (R01652). Non-enzymatic.

[Reaction sequence 4 (genes listed for only part of it)]
Step 1: Pyruvate => (R)-2-Methylmalate. Reaction R07399. No gene is listed for this step.
Step 2: (R)-2-Methylmalate => 2-Methylmaleate. (R)-2-Methylmalate <=> 2-Methylmaleate + H2O (R03896, EC 4.2.1.35). Catalysed by 3-isopropylmalate/(R)-2-methylmalate dehydratase large subunit: leuC; 3-isopropylmalate/(R)-2-methylmalate dehydratase small subunit: leuD.
Step 3: 2-Methylmaleate => D-erythro-3-Methylmalate. 2-Methylmaleate + H2O <=> D-erythro-3-Methylmalate (R03898, EC 4.2.1.35). Catalysed by 3-isopropylmalate/(R)-2-methylmalate dehydratase large subunit: leuC; 3-isopropylmalate/(R)-2-methylmalate dehydratase small subunit: leuD.
Step 4: D-erythro-3-Methylmalate => 2-Oxobutanoate. 2-Oxobutanoate + CO2 + NADH + H+ <=> D-erythro-3-Methylmalate + NAD+ (R00994, EC 1.1.1.85). Catalysed by 3-isopropylmalate dehydrogenase: leuB.

[Further reactions]
- L-Aspartate => 4-Phospho-L-aspartate. ATP + L-Aspartate <=> ADP + 4-Phospho-L-aspartate (R00480, EC 2.7.2.4). Catalysed by aspartate kinase: Q2T90_00010.
- 4-Phospho-L-aspartate => L-Aspartate 4-semialdehyde. L-Aspartate 4-semialdehyde + Orthophosphate + NADP+ <=> 4-Phospho-L-aspartate + NADPH + H+ (R02291, EC 1.2.1.11). Catalysed by aspartate-semialdehyde dehydrogenase: Q2T90_00300.
- 2-Oxoglutarate => Succinyl-CoA. 2 Reduced ferredoxin + Succinyl-CoA + CO2 + 2 H+ <=> 2 Oxidized ferredoxin + 2-Oxoglutarate + CoA (R01197, EC 1.2.7.11, 1.2.7.3). Catalysed by 2-oxoglutarate/2-oxoacid ferredoxin oxidoreductase subunit alpha: Q2T90_11510; 2-oxoglutarate/2-oxoacid ferredoxin oxidoreductase subunit beta: Q2T90_11515.
- 2-Oxoglutarate => Succinyl-CoA. 2-Oxoglutarate + CoA + NAD+ <=> Succinyl-CoA + CO2 + NADH + H+ (R08549, EC 1.2.1.105). Catalysed by 2-oxoglutarate dehydrogenase E1 component: Q2T90_00400; dihydrolipoyl dehydrogenase: lpdA (Q2T90_00845), lpdA (Q2T90_10665); 2-oxoglutarate dehydrogenase E2 component (dihydrolipoamide succinyltransferase): odhB (Q2T90_00395).
- 2-Oxoadipate => Glutaryl-CoA. 2-Oxoadipate + CoA + NAD+ <=> Glutaryl-CoA + CO2 + NADH + H+ (R01933, EC 1.2.1.-). Catalysed by dihydrolipoyl dehydrogenase: lpdA; 2-oxoglutarate dehydrogenase E2 component (dihydrolipoamide succinyltransferase): odhB.
- Pyruvate => Acetyl-CoA. Pyruvate + CoA + NAD+ <=> Acetyl-CoA + CO2 + NADH + H+ (R00209, EC 1.2.1.104). Catalysed by pyruvate dehydrogenase E1 component subunit alpha: pdhA (Q2T90_10650); pyruvate dehydrogenase E1 component subunit beta: Q2T90_10655; dihydrolipoyl dehydrogenase: lpdA; pyruvate dehydrogenase E2 component (dihydrolipoyllysine-residue acetyltransferase): Q2T90_10660.
- Pyruvate => Acetyl-CoA. 2 Reduced ferredoxin + Acetyl-CoA + CO2 + 2 H+ <=> 2 Oxidized ferredoxin + Pyruvate + CoA (R01196, EC 1.2.7.11). Catalysed by 2-oxoglutarate/2-oxoacid ferredoxin oxidoreductase subunit alpha: Q2T90_11510; 2-oxoglutarate/2-oxoacid ferredoxin oxidoreductase subunit beta: Q2T90_11515.
- (S)-2-Acetolactate => (R)-Acetoin. (S)-2-Acetolactate <=> (R)-Acetoin + CO2 (R02948, EC 4.1.1.5). Catalysed by acetolactate decarboxylase: budA (Q2T90_05320).
- 3-Methyl-2-oxobutanoic acid => 2-Methylpropanoyl-CoA. 3-Methyl-2-oxobutanoic acid + CoA + NAD+ <=> 2-Methylpropanoyl-CoA + CO2 + NADH + H+ (R01210, EC 1.2.1.25). Catalysed by 2-oxoisovalerate dehydrogenase E1 component subunit alpha: Q2T90_00840; 2-oxoisovalerate dehydrogenase E1 component subunit beta: Q2T90_00835; dihydrolipoyl dehydrogenase: lpdA; 2-oxoisovalerate dehydrogenase E2 component (dihydrolipoyl transacylase): Q2T90_00830.
- 2-Oxobutanoate <=> (S)-2-Aminobutanoate. (S)-2-Aminobutanoate + 2-Oxoglutarate <=> 2-Oxobutanoate + L-Glutamate (R10991, EC 2.6.1.42). Catalysed by branched-chain amino acid aminotransferase: Q2T90_08030.
- (S)-3-Methyl-2-oxopentanoic acid => (S)-2-Methylbutanoyl-CoA. (S)-3-Methyl-2-oxopentanoic acid + CoA + NAD+ <=> (S)-2-Methylbutanoyl-CoA + CO2 + NADH + H+ (R03171, EC 1.2.1.25). Catalysed by 2-oxoisovalerate dehydrogenase E1 component subunit alpha: Q2T90_00840; 2-oxoisovalerate dehydrogenase E1 component subunit beta: Q2T90_00835; dihydrolipoyl dehydrogenase: lpdA; 2-oxoisovalerate dehydrogenase E2 component (dihydrolipoyl transacylase): Q2T90_00830.
- alpha-Isopropylmalate => (2R,3S)-3-Isopropylmalate. (2R,3S)-3-Isopropylmalate <=> alpha-Isopropylmalate (R10170, EC 4.2.1.33). Catalysed by 3-isopropylmalate/(R)-2-methylmalate dehydratase large subunit: leuC; 3-isopropylmalate/(R)-2-methylmalate dehydratase small subunit: leuD.
- (2R,3S)-3-Isopropylmalate => 4-Methyl-2-oxopentanoate. (2R,3S)-3-Isopropylmalate + NAD+ <=> 4-Methyl-2-oxopentanoate + CO2 + NADH + H+ (R10052, EC 1.1.1.85). Catalysed by 3-isopropylmalate dehydrogenase: leuB.
- 4-Methyl-2-oxopentanoate <=> L-Leucine. L-Leucine + 2-Oxoglutarate <=> 4-Methyl-2-oxopentanoate + L-Glutamate (R01090, EC 2.6.1.42). Catalysed by branched-chain amino acid aminotransferase: Q2T90_08030.
- 4-Methyl-2-oxopentanoate => 3-Methylbutanoyl-CoA. 4-Methyl-2-oxopentanoate + CoA + NAD+ <=> 3-Methylbutanoyl-CoA + CO2 + NADH + H+ (R01651, EC 1.2.1.25). Catalysed by 2-oxoisovalerate dehydrogenase E1 component subunit alpha: Q2T90_00840; 2-oxoisovalerate dehydrogenase E1 component subunit beta: Q2T90_00835; dihydrolipoyl dehydrogenase: lpdA; 2-oxoisovalerate dehydrogenase E2 component (dihydrolipoyl transacylase): Q2T90_00830.
- 2-(2'-Methylthio)ethylmalic acid <=> 3-(2'-Methylthio)ethylmalic acid (R08620, EC 4.2.1.170). Catalysed by 3-isopropylmalate/(R)-2-methylmalate dehydratase large subunit: leuC.
- Links 2-Oxo-5-methylthiopentanoic acid and Homomethionine. 2-Oxo-5-methylthiopentanoic acid + L-Amino acid <=> Homomethionine + 2-Oxo acid (R08622, EC 2.6.1.-). Catalysed by branched-chain amino acid aminotransferase: Q2T90_08030.
- 2-(3'-Methylthio)propylmalic acid <=> 3-(3'-Methylthio)propylmalic acid (R08624, EC 4.2.1.170). Catalysed by 3-isopropylmalate/(R)-2-methylmalate dehydratase large subunit: leuC.
- Links 2-Oxo-6-methylthiohexanoic acid and Dihomomethionine. 2-Oxo-6-methylthiohexanoic acid + L-Amino acid <=> Dihomomethionine + 2-Oxo acid (R08626, EC 2.6.1.-). Catalysed by branched-chain amino acid aminotransferase: Q2T90_08030.
- 2-(4'-Methylthio)butylmalic acid <=> 3-(4'-Methylthio)butylmalic acid (R08628, EC 4.2.1.170). Catalysed by 3-isopropylmalate/(R)-2-methylmalate dehydratase large subunit: leuC.
- 2-(5'-Methylthio)pentylmalic acid <=> 3-(5'-Methylthio)pentylmalic acid (R08634, EC 4.2.1.170). Catalysed by 3-isopropylmalate/(R)-2-methylmalate dehydratase large subunit: leuC.
- 2-(6'-Methylthio)hexylmalic acid <=> 3-(6'-Methylthio)hexylmalic acid (R08641, EC 4.2.1.170). Catalysed by 3-isopropylmalate/(R)-2-methylmalate dehydratase large subunit: leuC.
- 2-(7'-Methylthio)heptylmalic acid <=> 3-(7'-Methylthio)heptylmalic acid (R08645, EC 4.2.1.170). Catalysed by 3-isopropylmalate/(R)-2-methylmalate dehydratase large subunit: leuC.

This pathway is 2-Oxocarboxylic acid metabolism - Staphylococcus devriesei.
KEGG pathway sdev01210
Class: Pathway map

[Modules complete in this genome]
- Valine/isoleucine biosynthesis, pyruvate => valine / 2-oxobutanoate => isoleucine (M00019)
- Citrate cycle, first carbon oxidation, oxaloacetate => 2-oxoglutarate (M00010)
- Citrate cycle, second carbon oxidation, 2-oxoglutarate => oxaloacetate (M00011)
- Leucine biosynthesis, 2-oxoisovalerate => 2-oxoisocaproate (M00432)
- Pyruvate oxidation, pyruvate => acetyl-CoA (M00307)
